Enterobacter-Hormaechei (paromita98/RECONSTRUCTION-OF-GENOME-SCALE-METABOLIC-MODEL): glucosinolate biosynthesis from dihomomethionine
Organism: Enterobacter hormaechei
7 reactions and 3 genes.

reaction | equation | compartment | EC | gene rule | PMID
rxn00566_c0: L-Cysteine hydrogen-sulfide-lyase (deaminating; pyruvate-forming) | H2O + L-Cysteine => H+ + Pyruvate + NH3 + H2S | cytosol | 4.4.1.13, 4.4.1.6, 4.4.1.8 | NZ_CP035385_1_2000799_1999672 or NZ_CP035385_1_4710778_4709621 | -
rxn01735_c0: L-Cystine L-Cysteine-lyase (deaminating) | H2O + L-Cystine <=> Pyruvate + NH3 + Thiocysteine | cytosol | 4.4.1.13, 4.4.1.6, 4.4.1.8 | NZ_CP035385_1_2000799_1999672 or NZ_CP035385_1_4710778_4709621 | -
rxn00950_c0: Cystathionine L-homocysteine-lyase (deaminating) | H2O + Cystathionine => Pyruvate + NH3 + Homocysteine | cytosol | 4.4.1.13, 4.4.1.6, 4.4.1.8 | NZ_CP035385_1_2000799_1999672 or NZ_CP035385_1_4011897_4013081 | -
rxn03379_c0: Selenocystathionine L-homocysteine-lyase (deaminating) | H2O + Selenocystathionine => Pyruvate + NH3 + Selenohomocysteine | cytosol | 4.4.1.13, 4.4.1.6, 4.4.1.8 | NZ_CP035385_1_2000799_1999672 or NZ_CP035385_1_4011897_4013081 | -
rxn06282_c0: S-Alkyl-L-cysteine alkylthiol-lyase (deaminating) | H2O + H+ + S-Alkyl-L-cysteine => Pyruvate + NH3 + Alkyl thiol | cytosol | 4.4.1.13, 4.4.1.6, 4.4.1.8 | NZ_CP035385_1_2000799_1999672 or NZ_CP035385_1_4011897_4013081 | -
rxn06404_c0: RS-CH2-CH(NH3+)COO- thiol-lyase (deaminating) | H2O + H+ + S-Aryl-L-cysteine => Pyruvate + NH3 + RSH | cytosol | 4.4.1.13, 4.4.1.6, 4.4.1.8 | NZ_CP035385_1_2000799_1999672 or NZ_CP035385_1_4011897_4013081 | -
rxn15166_c0: L-cystathionine L-homocysteine-lyase (deaminating; pyruvate-forming) | H2O + (2R)-2-azaniumyl-4-{[(2R)-2-azaniumyl-2-carboxylatoethyl]sulfanyl}butanoate => Pyruvate + NH3 + Homocysteine | cytosol | 4.4.1.13, 4.4.1.6, 4.4.1.8 | NZ_CP035385_1_2000799_1999672 or NZ_CP035385_1_4011897_4013081 | -

Genes: NZ_CP035385_1_2000799_1999672, NZ_CP035385_1_4710778_4709621, NZ_CP035385_1_4011897_4013081